One subsystem of P. fluorescens SBW25 genome-scale model (Fxe/biomodels), a genome-scale metabolic model of an organism or community that the file does not name: 12 reactions.

reaction | equation | compartment | EC | gene rule | PMID
pyridoxamine kinase | ATP + pyridoxamine => ADP + pyridoxamine 5'-phosphate | cytoplasm | 2.7.1.35 | - | -
pyridoxamine 5'-phosphate oxidase | H2O + O2 + pyridoxamine 5'-phosphate => ammonia + H2O2 + pyridoxal 5'-phosphate | cytoplasm | 1.4.3.5 | - | -
Pyridoxal 5-phosphate phosphatase | H2O + pyridoxal 5'-phosphate => phosphate + pyridoxal | cytoplasm | 3.1.3.74 | - | -
pyridoxamine kinase | ATP + pyridoxal => ADP + pyridoxal 5'-phosphate | cytoplasm | 2.7.1.35 | - | -
D-erythrose-4-phosphate dehydrogenase | D-erythrose-4-phosphate + H2O + NAD+ <=> erythronate-4-phosphate + 2 H+ + NADH | cytoplasm | 1.2.1.72 | - | -
erythronate-4-phosphate dehydrogenase | erythronate-4-phosphate + NAD+ <=> 2-oxo-3-hydroxy-4-phosphobutanoate + H+ + NADH | cytoplasm | 1.1.1.290 | - | -
phosphoserine aminotransferase | 2-oxo-3-hydroxy-4-phosphobutanoate + L-glutamate <=> 4-(phosphonooxy)-threonine + alpha-ketoglutarate | cytoplasm | 2.6.1.52 | - | -
4-hydroxythreonine-4-phosphate dehydrogenase | 4-(phosphonooxy)-threonine + NAD+ => (2S)-2-amino-3-oxo-4-phosphonooxybutanoate + H+ + NADH | cytoplasm | 1.1.1.262 | - | -
Spontaneous: 2-amino-3-oxo-4-phosphonooxybutanoate decarboxylation | (2S)-2-amino-3-oxo-4-phosphonooxybutanoate + H+ => 1-amino-propan-2-one-3-phosphate + CO2 | cytoplasm | - | - | -
PdxJ; pyridoxal phosphate biosynthetic protein | 1-amino-propan-2-one-3-phosphate + 1-deoxy-D-xylulose 5-phosphate => 2 H2O + phosphate + pyridoxine-5'-phosphate | cytoplasm | 2.6.99.2 | - | -
Pyridoxine 5-phosphate phosphatase | H2O + pyridoxine-5'-phosphate => phosphate + pyridoxine | cytoplasm | 3.1.3.74 | - | -
pyridoxamine kinase | ATP + pyridoxine => ADP + pyridoxine-5'-phosphate | cytoplasm | 2.7.1.35 | - | -

Subsystem: Vitamin B6 Metabolism